One subsystem of filtered-Reactions.tbl (DriesClose/Validation-PaRMMoSaHN), a genome-scale metabolic model of an organism or community that the file does not name: 4 reactions and 4 genes.

reaction | equation | compartment | EC | gene rule | PMID
ATP:(R)-glycerate 2-phosphotransferase | ATP + Glycerate → H+ + ADP + 2-Phospho-D-glycerate | cytosol | 2.7.1.31 | BPNJPA_07900 | -
2-Phospho-D-glycerate 2,3-phosphomutase | 2-Phospho-D-glycerate ⇌ 3-Phosphoglycerate | cytosol | 5.4.2.12 | BPNJPA_06155 or BPNJPA_10385 | -
5,10-Methylenetetrahydrofolate:glycine hydroxymethyltransferase | H2O + Glycine + 5-10-Methylenetetrahydrofolate ⇌ L-Serine + Tetrahydrofolate | cytosol | 2.1.2.1 | BPNJPA_09580 | -
5,10-methylenetetrahydromethanopterin:glycine hydroxymethyltransferase | L-Serine + H4MPT → H2O + Glycine + 5,10-Methylenetetrahydromethanopterin | cytosol | 2.1.2.1 | BPNJPA_09580 | -

Subsystem: photorespiration II